One subsystem of HeriocheirGB1 (maureencarey/paradigm), a genome-scale metabolic model of an organism or community that the file does not name: 4 reactions and 3 genes.
The model file names no subsystems; reactions are grouped by the subsystem or pathway that their identifiers have in BiGG, VMH, KEGG or MetaCyc, so a group may be only a fragment of its pathway.

reaction | equation | compartment | EC | gene rule | PMID
GRTT2 | 3-hydroxy-geranyl diphsophate + Isopentenyl diphosphate → 3-hydroxy-farnesyl diphosphate + Diphosphate | cytosol | - | HERIO_1115-t39_1-p1 | -
FRTT2 | 3-hydroxy-farnesyl diphosphate + Isopentenyl diphosphate → 3-hydroxy-geranylgeranyl diphosphate + Diphosphate | cytosol | - | HERIO_1115-t39_1-p1 | -
CDP-Diacylglycerol synthetase (Saureus) | CTP + H+ + 0.02 Phosphatidate (Saureus) → 0.02 CDPdiacylglycerol (Saureus) + Diphosphate | cytosol | - | HERIO_32-t39_1-p1 | -
AGAID | N-Acetyl-D-glucosaminyl archaetidylinositol + H2O → Acetate + Glucosaminyl archaetidyl-myo-inositol | cytosol | - | HERIO_2211-t39_1-p1 | -

Genes: HERIO_1115-t39_1-p1, HERIO_32-t39_1-p1, HERIO_2211-t39_1-p1

Subsystem: Lipid & Cell Wall Metabolism